One subsystem of Achromobacter xylosoxidans EHD_G1410 (cristalzucsd/Achromobacter_xylosoxidans), a genome-scale metabolic model of Achromobacter xylosoxidans: 43 reactions and 43 genes.
The model file names no subsystems; reactions are grouped by the subsystem or pathway that their identifiers have in BiGG, VMH, KEGG or MetaCyc, so a group may be only a fragment of its pathway.

1. Acyl-CoA dehydrogenase (octadecanoyl-CoA)
   Stearoyl-CoA (n-C18:0CoA) + FAD <-> FADH2 + Trans-Octadec-2-enoyl-CoA  (cytoplasm)
   Genes: fig|222.366.peg.1503

2. 3-hydroxyacyl-CoA dehydratase (3-hydroxyoctadecanoyl-CoA), EC 4.2.1.134, 4.2.1.17
   (S)-3-Hydroxyoctadecanoyl-CoA <-> Trans-Octadec-2-enoyl-CoA + H2O  (cytoplasm)
   Genes: fig|222.366.peg.2351 or fig|222.366.peg.2352 or fig|222.366.peg.5655 or fig|222.366.peg.3593 or fig|222.366.peg.3609 or fig|222.366.peg.1977 or fig|222.366.peg.5834 or fig|222.366.peg.4970 or fig|222.366.peg.673 or fig|222.366.peg.794 or fig|222.366.peg.1505 or fig|222.366.peg.1522 or fig|222.366.peg.2874

3. 3-cis-2-trans-enoyl-CoA isomerase, EC 5.3.3.8
   Octadecenoyl-CoA (n-C18:1CoA) <-> Trans-Octadec-2-enoyl-CoA  (cytoplasm)
   Genes: fig|222.366.peg.1505

4. Acyl-CoA dehydrogenase (dodecanoyl-CoA), EC 1.3.99.3, 1.3.99.-, 1.3.3.6, 1.3.8.8, 1.3.8.7
   Dodecanoyl-CoA (n-C12:0CoA) + FAD <-> FADH2 + Trans-Dodec-2-enoyl-CoA  (cytoplasm)
   Genes: fig|222.366.peg.3607 or fig|222.366.peg.4968 or fig|222.366.peg.3273

5. 3-hydroxyacyl-CoA dehydratase (3-hydroxydodecanoyl-CoA), EC 4.2.1.17, 4.2.1.74
   (S)-3-Hydroxydodecanoyl-CoA <-> H2O + Trans-Dodec-2-enoyl-CoA  (cytoplasm)
   Genes: fig|222.366.peg.2351 or fig|222.366.peg.2352 or fig|222.366.peg.5655 or fig|222.366.peg.3593 or fig|222.366.peg.3609 or fig|222.366.peg.1977 or fig|222.366.peg.5834 or fig|222.366.peg.4970 or fig|222.366.peg.673 or fig|222.366.peg.794 or fig|222.366.peg.1505 or fig|222.366.peg.1522 or fig|222.366.peg.2874

6. Acyl-CoA dehydrogenase (octanoyl-CoA), EC 1.3.99.3, 1.3.99.-, 1.3.3.6, 1.3.8.8, 1.3.8.7
   Octanoyl-CoA (n-C8:0CoA) + FAD <-> FADH2 + Trans-Oct-2-enoyl-CoA  (cytoplasm)
   Genes: fig|222.366.peg.3607 or fig|222.366.peg.4968 or fig|222.366.peg.3273

7. 3-hydroxyacyl-CoA dehydratase (3-hydroxyoctanoyl-CoA), EC 4.2.1.17, 4.2.1.74
   (S)-3-Hydroxyoctanoyl-CoA <-> H2O + Trans-Oct-2-enoyl-CoA  (cytoplasm)
   Genes: fig|222.366.peg.2351 or fig|222.366.peg.2352 or fig|222.366.peg.2352 or fig|222.366.peg.5655 or fig|222.366.peg.5655 or fig|222.366.peg.5655 or fig|222.366.peg.1977 or fig|222.366.peg.1977 or fig|222.366.peg.4970 or fig|222.366.peg.673 or fig|222.366.peg.673 or fig|222.366.peg.1505 or fig|222.366.peg.1507 or fig|222.366.peg.1522 or fig|222.366.peg.2874

8. Acyl-CoA dehydrogenase (hexanoyl-CoA), EC 1.3.99.3
   Hexanoyl-CoA (n-C6:0CoA) + FAD <-> FADH2 + Trans-Hex-2-enoyl-CoA  (cytoplasm)
   Genes: fig|222.366.peg.1503

9. 3-hydroxyacyl-CoA dehydratase (3-hydroxyhexanoyl-CoA), EC 4.2.1.17, 4.2.1.74
   (S)-3-Hydroxyhexanoyl-CoA <-> Trans-Hex-2-enoyl-CoA + H2O  (cytoplasm)
   Genes: fig|222.366.peg.2351 or fig|222.366.peg.2352 or fig|222.366.peg.2352 or fig|222.366.peg.5655 or fig|222.366.peg.5655 or fig|222.366.peg.5655 or fig|222.366.peg.1977 or fig|222.366.peg.1977 or fig|222.366.peg.4970 or fig|222.366.peg.673 or fig|222.366.peg.673 or fig|222.366.peg.1505 or fig|222.366.peg.1507 or fig|222.366.peg.1522 or fig|222.366.peg.2874

10. Acyl-CoA dehydrogenase (decanoyl-CoA), EC 1.3.99.3
   Decanoyl-CoA (n-C10:0CoA) + FAD <-> FADH2 + Trans-Dec-2-enoyl-CoA  (cytoplasm)
   Genes: fig|222.366.peg.1503

11. 3-hydroxyacyl-CoA dehydratase (3-hydroxydecanoyl-CoA), EC 4.2.1.17, 4.2.1.74
   (S)-3-Hydroxydecanoyl-CoA <-> Trans-Dec-2-enoyl-CoA + H2O  (cytoplasm)

12. Acyl-CoA dehydrogenase (tetradecanoyl-CoA), EC 1.3.99.3, 1.3.8.9, 1.3.99.-, 1.3.3.6, 1.3.8.8, 1.3.8.7
   Tetradecanoyl-CoA (n-C14:0CoA) + FAD <-> FADH2 + Trans-Tetradec-2-enoyl-CoA  (cytoplasm)
   Genes: fig|222.366.peg.3607 or fig|222.366.peg.4968 or fig|222.366.peg.3273

13. 3-hydroxyacyl-CoA dehydratase (3-hydroxytetradecanoyl-CoA), EC 4.2.1.17, 4.2.1.74
   (S)-3-Hydroxytetradecanoyl-CoA <-> H2O + Trans-Tetradec-2-enoyl-CoA  (cytoplasm)

14. 3-cis-2-trans-enoyl-CoA isomerase, EC 5.3.3.8
   Tetradecenoyl-CoA (n-C14:1CoA) <-> Trans-Tetradec-2-enoyl-CoA  (cytoplasm)
   Genes: fig|222.366.peg.1505

15. 3-hydroxyacyl-CoA dehydrogenase (3-oxooctadecanoyl-CoA), peroxisomal, EC 1.1.1.35
   H+ + 3-Oxooctadecanoyl-CoA + NADH <-> (S)-3-Hydroxyoctadecanoyl-CoA + NAD+  (cytoplasm)
   Genes: fig|222.366.peg.5088 or fig|222.366.peg.1965 or fig|222.366.peg.1507 or fig|222.366.peg.3316

16. Acetyl-CoA acyltransferase (hexadecanoyl-CoA), (r)
   3-Oxooctadecanoyl-CoA + CoA <-> Acetyl-CoA + Palmitoyl-CoA (n-C16:0CoA)  (cytoplasm)
   Genes: fig|222.366.peg.1504 or fig|222.366.peg.917

17. Acetyl-CoA carboxylase, EC 6.4.1.2
   Acetyl-CoA + ATP + Bicarbonate -> H+ + ADP + Phosphate + Malonyl CoA  (cytoplasm)
   Genes: (fig|222.366.peg.3108 and fig|222.366.peg.1549) or fig|222.366.peg.2583 or fig|222.366.peg.2162

18. Malonyl-CoA-ACP transacylase, EC 2.3.1.85, 2.3.1.86, 2.3.1.0, 2.3.1.39, 2.3.1.-
   Malonyl CoA + Acyl carrier protein <-> Malonyl-[acyl-carrier protein] + CoA  (cytoplasm)
   Genes: fig|222.366.peg.3122

19. Beta-ketoacyl-ACP synthase, EC 2.3.1.180, 2.3.1.85, 2.3.1.86, 2.3.1.179, 2.3.1.-, 2.3.1.41
   H+ + Acetyl-ACP + Malonyl-[acyl-carrier protein] -> Acetoacetyl-ACP + CO2 + Acyl carrier protein  (cytoplasm)
   Genes: fig|222.366.peg.3125

20. Acetyl-CoA ACP transacylase, EC 2.3.1.180, 2.3.1.85, 2.3.1.86, 2.3.1.179, 2.3.1.-, 2.3.1.38, 2.3.1.41
   Acetyl-CoA + Acyl carrier protein <-> Acetyl-ACP + CoA  (cytoplasm)
   Genes: fig|222.366.peg.3125 or fig|222.366.peg.3121 or fig|222.366.peg.4872

21. Malonyl-ACP decarboxylase, EC 4.1.1.87
   H+ + Malonyl-[acyl-carrier protein] -> Acetyl-ACP + CO2  (cytoplasm)
   Genes: fig|222.366.peg.3125

22. Beta-ketoacyl-ACP synthase (2), EC 2.3.1.180
   H+ + Acetyl-CoA + Malonyl-[acyl-carrier protein] -> Acetoacetyl-ACP + CoA + CO2  (cytoplasm)
   Genes: fig|222.366.peg.3121

23. Acetyl-CoA C-acyltransferase (tetradecanoyl-CoA) (r), EC 2.3.1.9, 2.3.1.16, 2.3.1.155
   Acetyl-CoA + Tetradecanoyl-CoA (n-C14:0CoA) <-> 3-Oxohexadecanoyl-CoA + CoA  (cytoplasm)
   Genes: fig|222.366.peg.1017 or fig|222.366.peg.2009 or fig|222.366.peg.4969 or fig|222.366.peg.787 or fig|222.366.peg.5075 or fig|222.366.peg.5068 or fig|222.366.peg.1504 or fig|222.366.peg.1508 or fig|222.366.peg.3271 or fig|222.366.peg.917

24. 3-hydroxyacyl-CoA dehydrogenase (3-oxohexadecanoyl-CoA), EC 1.1.1.35, 1.1.1.211
   3-Oxohexadecanoyl-CoA + H+ + NADH <-> NAD+ + (S)-3-Hydroxyhexadecanoyl-CoA  (cytoplasm)
   Genes: fig|222.366.peg.5088 or fig|222.366.peg.1965 or fig|222.366.peg.4970 or fig|222.366.peg.4970 or fig|222.366.peg.1507 or fig|222.366.peg.3316

25. 3-hydroxyacyl-CoA dehydratase (3-hydroxyhexadecanoyl-CoA), EC 4.2.1.17, 4.2.1.74
   (S)-3-Hydroxyhexadecanoyl-CoA <-> H2O + Trans-Hexadec-2-enoyl-CoA  (cytoplasm)
   Genes: fig|222.366.peg.1505

26. Acyl-CoA dehydrogenase (hexadecanoyl-CoA), EC 1.3.99.3, 1.3.8.9, 1.3.99.-, 1.3.3.6, 1.3.8.8, 1.3.8.7
   Palmitoyl-CoA (n-C16:0CoA) + FAD <-> FADH2 + Trans-Hexadec-2-enoyl-CoA  (cytoplasm)
   Genes: fig|222.366.peg.3607 or fig|222.366.peg.4968 or fig|222.366.peg.3273

27. 3-cis-2-trans-enoyl-CoA isomerase, EC 5.3.3.8
   Hexadecenoyl-CoA (n-C16:1CoA) <-> Trans-Hexadec-2-enoyl-CoA  (cytoplasm)
   Genes: fig|222.366.peg.1505

28. Acetyl-CoA C-acyltransferase (butanoyl-CoA) (r), EC 2.3.1.9, 2.3.1.16
   Acetyl-CoA + Butanoyl-CoA <-> 3-Oxohexanoyl-CoA + CoA  (cytoplasm)
   Genes: fig|222.366.peg.1017 or fig|222.366.peg.2009 or fig|222.366.peg.4969 or fig|222.366.peg.787 or fig|222.366.peg.5075 or fig|222.366.peg.5068 or fig|222.366.peg.1504 or fig|222.366.peg.1508 or fig|222.366.peg.3271 or fig|222.366.peg.917

29. 3-hydroxyacyl-CoA dehydrogenase (3-oxohexanoyl-CoA), EC 1.1.1.35, 1.1.1.211
   H+ + 3-Oxohexanoyl-CoA + NADH <-> NAD+ + (S)-3-Hydroxyhexanoyl-CoA  (cytoplasm)
   Genes: fig|222.366.peg.5088 or fig|222.366.peg.1965 or fig|222.366.peg.1507 or fig|222.366.peg.3316

30. Acetyl-CoA C-acyltransferase (hexanoyl-CoA) (r), EC 2.3.1.9
   Acetyl-CoA + Hexanoyl-CoA (n-C6:0CoA) <-> 3-Oxooctanoyl-CoA + CoA  (cytoplasm)
   Genes: fig|222.366.peg.917

31. 3-hydroxyacyl-CoA dehydrogenase (3-oxooctanoyl-CoA), EC 1.1.1.35, 1.1.1.211
   H+ + 3-Oxooctanoyl-CoA + NADH <-> NAD+ + (S)-3-Hydroxyoctanoyl-CoA  (cytoplasm)
   Genes: fig|222.366.peg.5088 or fig|222.366.peg.1965 or fig|222.366.peg.4970 or fig|222.366.peg.1505 or fig|222.366.peg.1507 or fig|222.366.peg.3316

32. Acetyl-CoA C-acyltransferase (octanoyl-CoA) (r), EC 2.3.1.9, 2.3.1.16
   Acetyl-CoA + Octanoyl-CoA (n-C8:0CoA) <-> 3-Oxodecanoyl-CoA + CoA  (cytoplasm)
   Genes: fig|222.366.peg.1017 or fig|222.366.peg.2009 or fig|222.366.peg.4969 or fig|222.366.peg.787 or fig|222.366.peg.5075 or fig|222.366.peg.5068 or fig|222.366.peg.1504 or fig|222.366.peg.1508 or fig|222.366.peg.3271 or fig|222.366.peg.917

33. 3-hydroxyacyl-CoA dehydrogenase (3-oxodecanoyl-CoA), EC 1.1.1.35, 1.1.1.211
   H+ + 3-Oxodecanoyl-CoA + NADH <-> NAD+ + (S)-3-Hydroxydecanoyl-CoA  (cytoplasm)
   Genes: fig|222.366.peg.5088 or fig|222.366.peg.1965 or fig|222.366.peg.4970 or fig|222.366.peg.4970 or fig|222.366.peg.1507 or fig|222.366.peg.3316

34. Acetyl-CoA C-acyltransferase (decanoyl-CoA) (r), EC 2.3.1.9
   Acetyl-CoA + Decanoyl-CoA (n-C10:0CoA) <-> 3-Oxododecanoyl-CoA + CoA  (cytoplasm)
   Genes: fig|222.366.peg.917

35. 3-hydroxyacyl-CoA dehydrogenase (3-oxododecanoyl-CoA), EC 1.1.1.35, 1.1.1.211
   H+ + 3-Oxododecanoyl-CoA + NADH <-> NAD+ + (S)-3-Hydroxydodecanoyl-CoA  (cytoplasm)
   Genes: fig|222.366.peg.5088 or fig|222.366.peg.1965 or fig|222.366.peg.4970 or fig|222.366.peg.4970 or fig|222.366.peg.1507 or fig|222.366.peg.3316

36. Acetyl-CoA C-acyltransferase (dodecanoyl-CoA) (r), EC 2.3.1.9, 2.3.1.16
   Acetyl-CoA + Dodecanoyl-CoA (n-C12:0CoA) <-> 3-Oxotetradecanoyl-CoA + CoA  (cytoplasm)
   Genes: fig|222.366.peg.1017 or fig|222.366.peg.2009 or fig|222.366.peg.4969 or fig|222.366.peg.787 or fig|222.366.peg.5075 or fig|222.366.peg.5068 or fig|222.366.peg.1504 or fig|222.366.peg.1508 or fig|222.366.peg.3271 or fig|222.366.peg.917

37. 3-hydroxyacyl-CoA dehydrogenase (3-oxotetradecanoyl-CoA), EC 1.1.1.35, 1.1.1.211
   H+ + 3-Oxotetradecanoyl-CoA + NADH <-> NAD+ + (S)-3-Hydroxytetradecanoyl-CoA  (cytoplasm)
   Genes: fig|222.366.peg.5088 or fig|222.366.peg.1965 or fig|222.366.peg.4970 or fig|222.366.peg.4970 or fig|222.366.peg.1507 or fig|222.366.peg.3316

38. Acetyl-CoA C-acetyltransferase, EC 2.3.1.9
   2 Acetyl-CoA <-> Acetoacetyl-CoA + CoA  (cytoplasm)
   Genes: fig|222.366.peg.917

39. 3-hydroxyacyl-CoA dehydrogenase (acetoacetyl-CoA), EC 1.1.1.35
   H+ + Acetoacetyl-CoA + NADH <-> (S)-3-Hydroxybutanoyl-CoA + NAD+  (cytoplasm)
   Genes: fig|222.366.peg.5088 or fig|222.366.peg.1965 or fig|222.366.peg.1507 or fig|222.366.peg.3316 or fig|222.366.peg.4970 or fig|222.366.peg.931 or fig|222.366.peg.1505

40. 3-hydroxyacyl-CoA dehydratase (3-hydroxybutanoyl-CoA), EC 4.2.1.150, 4.2.1.17, 4.2.1.55
   (S)-3-Hydroxybutanoyl-CoA <-> H2O + Crotonoyl-CoA  (cytoplasm)
   Genes: fig|222.366.peg.2351 or fig|222.366.peg.2352 or fig|222.366.peg.2352 or fig|222.366.peg.5655 or fig|222.366.peg.5655 or fig|222.366.peg.5655 or fig|222.366.peg.1977 or fig|222.366.peg.1977 or fig|222.366.peg.4970 or fig|222.366.peg.673 or fig|222.366.peg.673 or fig|222.366.peg.1505 or fig|222.366.peg.1507 or fig|222.366.peg.1522 or fig|222.366.peg.2874

41. Acyl-CoA dehydrogenase (butanoyl-CoA)
   FADH2 + Crotonoyl-CoA -> Butanoyl-CoA + FAD  (cytoplasm)
   Genes: fig|222.366.peg.2514

42. Acyl-CoA dehydrogenase (butanoyl-CoA), EC 1.3.99.3, 1.3.8.1, 1.3.99.-, 1.3.3.6, 1.3.8.7
   Butanoyl-CoA + FAD -> FADH2 + Crotonoyl-CoA  (cytoplasm)
   Genes: fig|222.366.peg.2514 or fig|222.366.peg.3274

43. Acetyl-CoA:oxalate CoA-transferase
   Acetyl-CoA + Oxalate <-> Acetate + Oxalyl-CoA  (cytoplasm)
   Genes: fig|222.366.peg.5087

Subsystem: Membrane Lipid Metabolism